Fischerella-sp-NIES-3754 (paromita98/RECONSTRUCTION-OF-GENOME-SCALE-METABOLIC-MODEL): UMP biosynthesis II
Organism: an organism or community that the file does not name
8 reactions and 5 genes.

- H2O + 2 ATP + L-Glutamine + H2CO3 → Phosphate + 2 H+ + 2 ADP + L-Glutamate + Carbamoylphosphate in the cytosol. hydrogen-carbonate:L-glutamine amido-ligase (ADP-forming, carbamate-phosphorylating) (EC 6.3.5.5, 2.7.2.9), encoded by NZ_AP017305_1_2350194_2349073 and NZ_AP017305_1_4456975_4453694.
- Carbamoylphosphate + L-Aspartate ⇌ Phosphate + H+ + N-Carbamoyl-L-aspartate in the cytosol. Carbamoyl-phosphate:L-aspartate carbamoyltransferase (EC 2.1.3.2), no gene assigned.
- H2O + S-Dihydroorotate ⇌ H+ + N-Carbamoyl-L-aspartate in the cytosol. (S)-Dihydroorotate amidohydrolase (EC 3.5.2.3), encoded by NZ_AP017305_1_2404448_2405755 or NZ_AP017305_1_3472860_3474119.
- NH3 + 2 ATP + H2CO3 → Phosphate + 2 H+ + 2 ADP + Carbamoylphosphate in the cytosol. rxn07456 (EC 6.3.5.5, 2.7.2.9), encoded by NZ_AP017305_1_2350194_2349073 and NZ_AP017305_1_4456975_4453694.
- S-Dihydroorotate + Ubiquinone-8 → Orotate + Ubiquinol-8 in the cytosol. (S)-dihydroorotate:quinone oxidoreductase (EC 1.3.5.2), encoded by NZ_AP017305_1_2427858_2428970.
- PRPP + Orotate → PPi + H+ + Orotidylic acid in the cytosol. Orotidine-5'-phosphate:diphosphate phospho-alpha-D-ribosyl-transferase (EC 2.4.2.10), no gene assigned.
- H+ + Orotidylic acid → CO2 + UMP in the cytosol. orotidine-5'-phosphate carboxy-lyase (UMP-forming) (EC 4.1.1.23), no gene assigned.
- PRPP + 5-FU → PPi + 5-Fluorouridine monophosphate in the cytosol. 5-fluorouridine monophosphate:diphosphate phospho-alpha-D-ribosyl-transferase (EC 2.4.2.10), no gene assigned.